SRR9219824.asm1 (Gibbons-Lab/2021_microbiome_course_data): Sterol Biosynthesis
Organism: an organism or community that the file does not name
4 reactions and 1 gene.
The model file names no subsystems; reactions are grouped by the subsystem or pathway that their identifiers have in BiGG, VMH, KEGG or MetaCyc, so a group may be only a fragment of its pathway.

1. Hydroxymethylglutaryl CoA reductase (HMGCOAR), EC 1.1.1.34
   CoA + R Mevalonate + 2 NADP+ <=> 2 H+ + Hydroxymethylglutaryl CoA + 2 NADPH  (cytosol)

2. Mevalonate kinase  atp (MEVK1), EC 2.7.1.36
   ATP + R Mevalonate => R 5 Phosphomevalonate + ADP + H+  (cytosol)
   Genes: k141_22_57

3. Phosphomevalonate kinase (PMEVK), EC 2.7.4.2
   R 5 Phosphomevalonate + ATP => R 5 Diphosphomevalonate + ADP  (cytosol)

4. Diphosphomevalonate decarboxylase (DPMVD), EC 4.1.1.33
   R 5 Diphosphomevalonate + ATP => ADP + CO2 + Isopentenyl diphosphate + Phosphate  (cytosol)